One subsystem of Path2Models BMID000000141948, a genome-scale metabolic model of Methylovorus sp. (strain SIP3-4): 8 reactions and 14 genes.
The model assigns no subsystems; reactions are grouped by the KEGG pathway of their KEGG reaction, so a group may be only a fragment of its pathway. Arrows are two-way because the pipeline did not curate directions.

1. ATP:D-glucose 6-phosphotransferase, EC 2.7.1.1, 2.7.1.2
   H(+) + beta-D-glucose 6-phosphate(2-) + ADP ⇌ ATP + D-glucopyranose  (intracellular)
   Genes: Msip34_1274
   KEGG R00299

2. dTDP-6-deoxy-L-talose:NADP+ 4-oxidoreductase, EC 1.1.1.133, 1.1.1.134
   H(+) + dTDP-4-dehydro-6-deoxy-L-mannose(2-) + NADPH ⇌ NADP(+) + dTDP-6-deoxy-beta-L-mannose  (intracellular)
   Genes: Msip34_1444 or MetaCyc_GHXQ_1481_MONOMER
   KEGG R02776, R02777

3. dTDP-4-dehydro-6-deoxy-D-glucose 3,5-epimerase, EC 5.1.3.13
   dTDP-4-dehydro-6-deoxy-L-mannose(2-) ⇌ dTDP-4-dehydro-6-deoxy-alpha-D-glucose  (intracellular)
   Genes: Msip34_1445 or MetaCyc_GHXQ_1482_MONOMER
   KEGG R06514

4. dTDPglucose 4,6-hydro-lyase, EC 4.2.1.46
   H2O + dTDP-4-dehydro-6-deoxy-alpha-D-glucose ⇌ dTDP-alpha-D-glucose  (intracellular)
   Genes: Msip34_1447 or MetaCyc_GHXQ_1484_MONOMER
   KEGG R06513

5. dTTP:alpha-D-glucose-1-phosphate thymidylyltransferase, EC 2.7.7.24, 2.7.7.33
   H(+) + diphosphate(3-) + dTDP-alpha-D-glucose ⇌ H(+) + dTTP(3-) + alpha-D-glucose 1-phosphate(2-)  (intracellular)
   Genes: Msip34_1446 or MetaCyc_GHXQ_1483_MONOMER
   KEGG R02328

6. alpha-D-Glucose 1-phosphate 1,6-phosphomutase, EC 5.4.2.2, 5.4.2.5
   beta-D-glucose 6-phosphate(2-) ⇌ alpha-D-glucose 1-phosphate(2-)  (intracellular)
   Genes: Msip34_0822 or Msip34_0827
   KEGG R08639

7. 1D-myo-inositol-3-phosphate lyase (isomerizing), EC 5.5.1.4
   beta-D-glucose 6-phosphate(2-) ⇌ 1D-myo-inositol 3-phosphate(2-)  (intracellular)
   KEGG R07324

8. 1D-myo-Inositol 3-phosphate phosphohydrolase, EC 3.1.3.25
   H2O + 1D-myo-inositol 3-phosphate(2-) ⇌ myo-inositol + phosphate  (intracellular)
   Genes: Msip34_1843 or MetaCyc_GHXQ_1886_MONOMER or MetaCyc_GHXQ_2225_MONOMER
   KEGG R01187

Genes: Msip34_1274, Msip34_1843, MetaCyc_GHXQ_1886_MONOMER, MetaCyc_GHXQ_2225_MONOMER, Msip34_1444, MetaCyc_GHXQ_1481_MONOMER, Msip34_1445, MetaCyc_GHXQ_1482_MONOMER, Msip34_1447, MetaCyc_GHXQ_1484_MONOMER, Msip34_1446, MetaCyc_GHXQ_1483_MONOMER, Msip34_0822, Msip34_0827

Subsystem: Streptomycin biosynthesis